One subsystem of filtered-Reactions.tbl (DriesClose/Validation-PaRMMoSaHN), a genome-scale metabolic model of an organism or community that the file does not name: 3 reactions and 1 gene.

- H2O + UDP-N-acetylglucosamine => UDP + N-Acetyl-D-mannosamine in the cytosol. UDP-N-acetyl-D-glucosamine 2-epimerase (EC 5.1.3.14), encoded by NOEMGP_17140.
- UDP-N-acetylglucosamine <=> UDP-N-acetyl-D-mannosamine in the cytosol. UDP-N-acetyl-D-glucosamine 2-epimerase (EC 5.1.3.14), encoded by NOEMGP_17140.
- H2O + UDP-N-acetyl-D-mannosamine => UDP + N-Acetyl-D-mannosamine in the cytosol. N-acetyl-D-mannosamine N-acetylmannosaminohydrolase (EC 5.1.3.14), encoded by NOEMGP_17140.

Subsystem: Salmonella enterica serotype O:54 O antigen biosynthesis